Metabolic pathways - Bartonella henselae BM1374163 (part 4 of 4)
KEGG pathway bhn01100
Organism: Bartonella henselae BM1374163 (Prokaryotes > Bacteria > Alphaproteobacteria > Bartonella)
Genes are placed on KEGG's reference pathway by orthology. The organism may not use every step.
Only part of this genome's gene assignments is listed here.

Further reactions:
  3-Sulfinylpyruvate <=> 3-Sulfino-L-alanine. 3-Sulfino-L-alanine + 2-Oxoglutarate <=> 3-Sulfinylpyruvate + L-Glutamate (R02619, EC 2.6.1.1). Catalysed by aspartate aminotransferase: aatA.
  L-Cysteine + [Enzyme]-cysteine <=> [Enzyme]-S-sulfanylcysteine. [Enzyme]-cysteine + L-Cysteine <=> [Enzyme]-S-sulfanylcysteine + L-Alanine (R07460, EC 2.8.1.7). Catalysed by cysteine desulfurase: nifS1 (PRJBM_00851).
  Mercaptopyruvate <=> L-Cysteine. L-Cysteine + 2-Oxoglutarate <=> Mercaptopyruvate + Glutamate (R00896, EC 2.6.1.1). Catalysed by aspartate aminotransferase: aatA.
  Phosphoenolpyruvate <=> Pyruvate. Nucleoside triphosphate + Pyruvate <=> NDP + Phosphoenolpyruvate (R02320, EC 2.7.1.40). Catalysed by pyruvate kinase: pykA_2.
  2-Oxoglutarate <=> Succinyl-CoA. 2-Oxoglutarate + CoA + NAD+ <=> Succinyl-CoA + CO2 + NADH + H+ (R08549, EC 1.2.1.105). Catalysed by 2-oxoglutarate dehydrogenase E1 component: sucA; dihydrolipoyl dehydrogenase: pdhD1, pdhD2; 2-oxoglutarate dehydrogenase E2 component (dihydrolipoamide succinyltransferase): sucB.
  D-Glutamate <=> D-Glutamine. D-Glutamine + H2O <=> D-Glutamate + Ammonia (R01579, EC 3.5.1.2). Catalysed by phosphoribosylformylglycinamidine synthase subunit PurQ / glutaminase: purQ.
  (S)-Methylmalonate semialdehyde <=> Methylmalonate. (S)-Methylmalonate semialdehyde + NAD+ + H2O <=> Methylmalonate + NADH + H+ (R03869, EC 1.2.1.3). Catalysed by aldehyde dehydrogenase (NAD+): aldA.
  Itaconate <=> Itaconyl-CoA. ATP + Itaconate + CoA <=> ADP + Orthophosphate + Itaconyl-CoA (R02404, EC 6.2.1.5). Catalysed by succinyl-CoA synthetase alpha subunit: sucD; succinyl-CoA synthetase beta subunit: sucC.
  GTP <=> GMP. GTP + H2O <=> GMP + Diphosphate (R00426, EC 3.6.1.9). Catalysed by nucleoside triphosphate diphosphatase: mazG.
  GTP <=> Guanosine 3'-diphosphate 5'-triphosphate. ATP + GTP <=> AMP + Guanosine 3'-diphosphate 5'-triphosphate (R00429, EC 2.7.6.5). Catalysed by GTP diphosphokinase / guanosine-3',5'-bis(diphosphate) 3'-diphosphatase: spoT (PRJBM_00513).
  Guanosine 3',5'-bis(diphosphate) <=> GDP. Guanosine 3',5'-bis(diphosphate) + H2O <=> GDP + Diphosphate (R00336, EC 3.1.7.2). Catalysed by GTP diphosphokinase / guanosine-3',5'-bis(diphosphate) 3'-diphosphatase: spoT.
  GDP <=> GTP. GTP + Pyruvate <=> GDP + Phosphoenolpyruvate (R00430, EC 2.7.1.40). Catalysed by pyruvate kinase: pykA_2.
  dGTP <=> Deoxyguanosine. dGTP + H2O <=> Deoxyguanosine + Triphosphate (R01856, EC 3.1.5.1). Catalysed by dGTPase: dgt (PRJBM_00966).
  Deoxyguanosine <=> dGMP. dGMP + H2O <=> Deoxyguanosine + Orthophosphate (R01968, EC 3.1.3.89). Catalysed by 5'-nucleotidase: PRJBM_00523.
  Dihydrofolate <=> Folate. Dihydrofolate + NAD+ <=> Folate + NADH + H+ (R02235, EC 1.5.1.3). Catalysed by dihydrofolate reductase: folA.
  Folate <=> Tetrahydrofolate. Tetrahydrofolate + 2 NAD+ <=> Folate + 2 NADH + 2 H+ (R00937, EC 1.5.1.3). Catalysed by dihydrofolate reductase: folA.
  Tetrahydrofolate <=> 10-Formyltetrahydrofolate. L-Methionyl-tRNA + 10-Formyltetrahydrofolate <=> Tetrahydrofolate + N-Formylmethionyl-tRNA (R03940, EC 2.1.2.9). Catalysed by methionyl-tRNA formyltransferase: fmt (PRJBM_00074).
  Tetrahydrofolate <=> 5,10-Methenyltetrahydrofolate. 5'-Phosphoribosylglycinamide + 5,10-Methenyltetrahydrofolate + H2O <=> 5'-Phosphoribosyl-N-formylglycinamide + Tetrahydrofolate (R04326, EC 2.1.2.2). Catalysed by phosphoribosylglycinamide formyltransferase 1: purN.
  Folate <=> Tetrahydrofolate. Tetrahydrofolate + 2 NADP+ <=> Folate + 2 NADPH + 2 H+ (R00940, EC 1.5.1.3). Catalysed by dihydrofolate reductase: folA.
  Dihydrofolate <=> Folate. Dihydrofolate + NADP+ <=> Folate + NADPH + H+ (R02236, EC 1.5.1.3). Catalysed by dihydrofolate reductase: folA.
  Adenosine <=> Adenine. Adenosine + Orthophosphate <=> Adenine + alpha-D-Ribose 1-phosphate (R01561, EC 2.4.2.1). Catalysed by purine-nucleoside/S-methyl-5'-thioadenosine phosphorylase / adenosine deaminase: yfiH.
  ATP <=> AMP. ATP + H2O <=> AMP + Diphosphate (R00087, EC 3.6.1.9). Catalysed by nucleoside triphosphate diphosphatase: mazG.
  dATP <=> dADP. dATP + Pyruvate <=> dADP + Phosphoenolpyruvate (R01138, EC 2.7.1.40). Catalysed by pyruvate kinase: pykA_2.
  dADP <=> dAMP. ATP + dAMP <=> ADP + dADP (R01547, EC 2.7.4.3). Catalysed by adenylate kinase: adk.
  dAMP <=> Deoxyadenosine. dAMP + H2O <=> Deoxyadenosine + Orthophosphate (R02088, EC 3.1.3.89). Catalysed by 5'-nucleotidase: PRJBM_00523.
  Cob(II)yrinate a,c diamide <=> Cob(I)yrinate a,c diamide. 2 Cob(II)yrinate a,c diamide + Reduced FMN <=> 2 Cob(I)yrinate a,c diamide + FMN + 2 H+ (R05218, EC 1.16.8.-). Catalysed by cob(II)yrinic acid a,c-diamide reductase: nmoB (PRJBM_00937).
  Dimethylallyl diphosphate <=> tRNA containing 6-isopentenyladenosine. Dimethylallyl diphosphate + tRNA adenine <=> Diphosphate + tRNA containing 6-isopentenyladenosine (R01122, EC 2.5.1.75). Catalysed by tRNA dimethylallyltransferase: miaA (PRJBM_01056).
  D-Fructose 1-phosphate <=> Glycerone phosphate. D-Fructose 1-phosphate <=> Glycerone phosphate + D-Glyceraldehyde (R02568, EC 4.1.2.13). Catalysed by fructose-bisphosphate aldolase, class I: fbaB_3.
  CTP <=> CMP. CTP + H2O <=> CMP + Diphosphate (R00515, EC 3.6.1.9, 3.6.1.-). Catalysed by nucleoside triphosphate diphosphatase: mazG; nucleoside triphosphate pyrophosphatase: maf1 (PRJBM_00002), maf2 (PRJBM_01390).
  CDP <=> CMP. ATP + CMP <=> ADP + CDP (R00512, EC 2.7.4.25). Catalysed by CMP/dCMP kinase: cmk (PRJBM_00094).
  dCTP <=> dUTP. dCTP + H2O <=> dUTP + Ammonia (R02325, EC 3.5.4.13). Catalysed by dCTP deaminase: PRJBM_00283.
  dUDP <=> dUMP. ATP + dUMP <=> ADP + dUDP (R02098, EC 2.7.4.9). Catalysed by dTMP kinase: tmk.
  L-Serine <=> Dehydroalanine. L-Serine <=> Dehydroalanine + H2O (R00590, EC 4.3.1.17). Catalysed by L-serine dehydratase: sdaA.
  L-Serine <=> 5,10-Methylenetetrahydromethanopterin. L-Serine + 5,6,7,8-Tetrahydromethanopterin <=> 5,10-Methylenetetrahydromethanopterin + Glycine + H2O (R09099, EC 2.1.2.1). Catalysed by glycine hydroxymethyltransferase: glyA.
  Heme <=> Heme O. Heme + H2O + trans,trans-Farnesyl diphosphate <=> Heme O + Diphosphate (R07411, EC 2.5.1.141). Catalysed by heme o synthase: cyoE (PRJBM_00446).
  Hydroxyproline <=> L-1-Pyrroline-3-hydroxy-5-carboxylate. Hydroxyproline + NAD+ <=> L-1-Pyrroline-3-hydroxy-5-carboxylate + NADH + H+ (R03291, EC 1.5.1.2). Catalysed by pyrroline-5-carboxylate reductase: proC.
  Hydroxyproline <=> L-1-Pyrroline-3-hydroxy-5-carboxylate. Hydroxyproline + NADP+ <=> L-1-Pyrroline-3-hydroxy-5-carboxylate + NADPH + H+ (R03293, EC 1.5.1.2). Catalysed by pyrroline-5-carboxylate reductase: proC.
  alpha-D-Ribose 1-phosphate <=> D-Ribose 5-phosphate (R01057, EC 5.4.2.2). Catalysed by phosphoglucomutase: pgm.
  UMP <=> UTP. UTP + H2O <=> UMP + Diphosphate (R00662, EC 3.6.1.9, 3.6.1.-). Catalysed by nucleoside triphosphate diphosphatase: mazG; nucleoside triphosphate pyrophosphatase: maf1, maf2.
  Thiamin diphosphate <=> Thiamin triphosphate. Thiamin diphosphate + ADP <=> Thiamin triphosphate + AMP (R11319, EC 2.7.4.3). Catalysed by adenylate kinase: adk.
  2-Polyprenyl-6-methoxyphenol <=> 2-Polyprenyl-6-methoxy-1,4-benzoquinone. 2-Polyprenyl-6-methoxyphenol + Oxygen <=> 2-Polyprenyl-6-methoxy-1,4-benzoquinone + H2O (R08773, EC 1.14.13.-). Catalysed by 2-octaprenyl-6-methoxyphenol hydroxylase: PRJBM_01537.
  2-Polyprenyl-6-methoxy-1,4-benzoquinone <=> 2-Polyprenyl-3-methyl-6-methoxy-1,4-benzoquinone. 2-Polyprenyl-6-methoxy-1,4-benzoquinone + S-Adenosyl-L-methionine <=> 2-Polyprenyl-3-methyl-6-methoxy-1,4-benzoquinone + S-Adenosyl-L-homocysteine (R08774). Catalysed by demethylmenaquinone methyltransferase / 2-methoxy-6-polyprenyl-1,4-benzoquinol methylase: ubiE.
  Links Ubiquinol and Ubiquinone. 2 Ubiquinol + Oxygen + 8 H+ <=> 2 Ubiquinone + 2 H2O + 8 H+ (R11335, EC 7.1.1.3). Catalysed by cytochrome o ubiquinol oxidase subunit II: cyoA (PRJBM_00124); cytochrome o ubiquinol oxidase subunit I: cyoB (PRJBM_00125).
  Carboxynorspermidine <=> Norspermidine. Carboxynorspermidine <=> Norspermidine + CO2 (R09082, EC 4.1.1.96). Catalysed by carboxynorspermidine decarboxylase: nspC (PRJBM_01635).
  meso-2,6-Diaminoheptanedioate <=> UDP-N-acetylmuramoyl-L-alanyl-gamma-D-glutamyl-meso-2,6-diaminopimelate. ATP + UDP-N-acetylmuramoyl-L-alanyl-D-glutamate + meso-2,6-Diaminoheptanedioate <=> ADP + Orthophosphate + UDP-N-acetylmuramoyl-L-alanyl-gamma-D-glutamyl-meso-2,6-diaminopimelate (R02788, EC 6.3.2.13). Catalysed by UDP-N-acetylmuramoyl-L-alanyl-D-glutamate--2,6-diaminopimelate ligase: murE (PRJBM_01091).
  UDP-N-acetylmuramoyl-L-alanyl-gamma-D-glutamyl-meso-2,6-diaminopimelate <=> UDP-N-acetylmuramoyl-L-alanyl-D-glutamyl-6-carboxy-L-lysyl-D-alanyl-D-alanine. ATP + UDP-N-acetylmuramoyl-L-alanyl-gamma-D-glutamyl-meso-2,6-diaminopimelate + D-Alanyl-D-alanine <=> ADP + Orthophosphate + UDP-N-acetylmuramoyl-L-alanyl-D-glutamyl-6-carboxy-L-lysyl-D-alanyl-D-alanine (R04617, EC 6.3.2.10). Catalysed by UDP-N-acetylmuramoyl-tripeptide--D-alanyl-D-alanine ligase: murF (PRJBM_01090).
  UDP-N-acetylmuramoyl-L-alanyl-D-glutamyl-6-carboxy-L-lysyl-D-alanyl-D-alanine <=> Undecaprenyl-diphospho-N-acetylmuramoyl-L-alanyl-D-glutamyl-meso-2,6-diaminopimeloyl-D-alanyl-D-alanine. UDP-N-acetylmuramoyl-L-alanyl-D-glutamyl-6-carboxy-L-lysyl-D-alanyl-D-alanine + di-trans,poly-cis-Undecaprenyl phosphate <=> UMP + Undecaprenyl-diphospho-N-acetylmuramoyl-L-alanyl-D-glutamyl-meso-2,6-diaminopimeloyl-D-alanyl-D-alanine (R05630, EC 2.7.8.13). Catalysed by phospho-N-acetylmuramoyl-pentapeptide-transferase: mraY (PRJBM_01089).
  Undecaprenyl-diphospho-N-acetylmuramoyl-L-alanyl-D-glutamyl-meso-2,6-diaminopimeloyl-D-alanyl-D-alanine <=> Undecaprenyl-diphospho-N-acetylmuramoyl-(N-acetylglucosamine)-L-alanyl-D-glutamyl-meso-2,6-diaminopimeloyl-D-alanyl-D-alanine. Undecaprenyl-diphospho-N-acetylmuramoyl-L-alanyl-D-glutamyl-meso-2,6-diaminopimeloyl-D-alanyl-D-alanine + UDP-N-acetyl-alpha-D-glucosamine <=> Undecaprenyl-diphospho-N-acetylmuramoyl-(N-acetylglucosamine)-L-alanyl-D-glutamyl-meso-2,6-diaminopimeloyl-D-alanyl-D-alanine + UDP (R05032, EC 2.4.1.227). Catalysed by UDP-N-acetylglucosamine--N-acetylmuramyl-(pentapeptide) pyrophosphoryl-undecaprenol N-acetylglucosamine transferase: murG (PRJBM_01086).
  UDP-glucose <=> D-Glucose 1-phosphate. UDP-glucose + H2O <=> UMP + D-Glucose 1-phosphate (R00287, EC 3.6.1.9). Catalysed by nucleoside triphosphate diphosphatase: mazG.
  D-Glucuronolactone <=> D-Glucarate. D-Glucuronolactone + NAD+ + 2 H2O <=> D-Glucarate + NADH + H+ (R02957, EC 1.2.1.3). Catalysed by aldehyde dehydrogenase (NAD+): aldA.
  Indole-3-acetaldehyde <=> Indole-3-acetate. Indole-3-acetaldehyde + NAD+ + H2O <=> Indole-3-acetate + NADH + H+ (R02678, EC 1.2.1.3). Catalysed by aldehyde dehydrogenase (NAD+): aldA.
  Nicotinate D-ribonucleotide <=> Nicotinate. Nicotinate D-ribonucleotide + Diphosphate + ADP + Orthophosphate <=> Nicotinate + 5-Phospho-alpha-D-ribose 1-diphosphate + ATP + H2O + H+ (R01724, EC 6.3.4.21). Catalysed by nicotinate phosphoribosyltransferase: pncB (PRJBM_00091).
  Nicotinate <=> Nicotinamide. Nicotinamide + H2O <=> Nicotinate + Ammonia (R01268, EC 3.5.1.19). Catalysed by nicotinamidase/pyrazinamidase: pncA (PRJBM_01102).
  Nicotinate D-ribonucleotide <=> Deamino-NAD+. Deamino-NAD+ + H2O <=> AMP + Nicotinate D-ribonucleotide (R03004, EC 3.6.1.9). Catalysed by nucleoside triphosphate diphosphatase: mazG.
  NAD+ <=> NADP+. ATP + NAD+ <=> ADP + NADP+ (R00104, EC 2.7.1.23). Catalysed by NAD+ kinase: ppnK (PRJBM_00661).
  dGDP <=> dGTP. dGTP + Pyruvate <=> dGDP + Phosphoenolpyruvate (R01858, EC 2.7.1.40). Catalysed by pyruvate kinase: pykA_2.
  dGDP <=> dGMP. ATP + dGMP <=> ADP + dGDP (R02090, EC 2.7.4.8). Catalysed by guanylate kinase: gmk.
  dCDP <=> dCMP. ATP + dCMP <=> ADP + dCDP (R01665, EC 2.7.4.25). Catalysed by CMP/dCMP kinase: cmk.
  L-Alanine <=> D-Alanine (R00401, EC 5.1.1.1). Catalysed by alanine racemase: alr (PRJBM_01246).
  Pyridoxal phosphate <=> Pyridoxamine phosphate. Pyridoxamine phosphate + H2O + Oxygen <=> Pyridoxal phosphate + Ammonia + Hydrogen peroxide (R00277, EC 1.4.3.5). Catalysed by pyridoxamine 5'-phosphate oxidase: pdxH.
  dTTP <=> dTMP. dTTP + H2O <=> dTMP + Diphosphate (R11323, EC 3.6.1.9, 3.6.1.-). Catalysed by nucleoside triphosphate diphosphatase: mazG; nucleoside triphosphate pyrophosphatase: maf1, maf2.
  Thymidine <=> dTMP. dTMP + H2O <=> Thymidine + Orthophosphate (R01569, EC 3.1.3.89). Catalysed by 5'-nucleotidase: PRJBM_00523.
  Biotin <=> Biotinyl-5'-AMP. ATP + Biotin <=> Diphosphate + Biotinyl-5'-AMP (R01074, EC 6.3.4.15). Catalysed by BirA family transcriptional regulator, biotin operon repressor / biotin---[acetyl-CoA-carboxylase] ligase: birA (PRJBM_00867).
  Biotinyl-5'-AMP <=> Holo-[carboxylase]. Biotinyl-5'-AMP + Apo-[carboxylase] <=> AMP + Holo-[carboxylase] (R05145, EC 6.3.4.15). Catalysed by BirA family transcriptional regulator, biotin operon repressor / biotin---[acetyl-CoA-carboxylase] ligase: birA.
  HCO3- <=> CO2. HCO3- + H+ <=> CO2 + H2O (R10092, EC 4.2.1.1). Catalysed by carbonic anhydrase: cynT (PRJBM_01589).
  Tetrahydrobiopterin <=> 7,8-Dihydrobiopterin. Tetrahydrobiopterin + NADP+ <=> 7,8-Dihydrobiopterin + NADPH + H+ (R11765, EC 1.5.1.3). Catalysed by dihydrofolate reductase: folA.
  Propanoate <=> Propanoyl-CoA. ATP + Propanoate + CoA <=> AMP + Diphosphate + Propanoyl-CoA (R00925, EC 6.2.1.1). Catalysed by acetyl-CoA synthetase: acs.
  4-Aminobutyraldehyde <=> 4-Aminobutanoate. 4-Aminobutyraldehyde + NADP+ + H2O <=> 4-Aminobutanoate + NADPH + H+ (R01986, EC 1.2.1.3). Catalysed by aldehyde dehydrogenase (NAD+): aldA.
  4-Aminobutyraldehyde <=> 4-Aminobutanoate. 4-Aminobutyraldehyde + NAD+ + H2O <=> 4-Aminobutanoate + NADH + H+ (R02549, EC 1.2.1.3). Catalysed by aldehyde dehydrogenase (NAD+): aldA.
  Carboxyspermidine <=> Spermidine. Carboxyspermidine <=> Spermidine + CO2 (R09081, EC 4.1.1.96). Catalysed by carboxynorspermidine decarboxylase: nspC.
  sn-Glycerol 3-phosphate <=> Glycerone phosphate. sn-Glycerol 3-phosphate + NAD+ <=> Glycerone phosphate + NADH + H+ (R00842, EC 1.1.1.94). Catalysed by glycerol-3-phosphate dehydrogenase (NAD(P)+): gpsA (PRJBM_00128).
  sn-Glycerol 3-phosphate <=> Glycerone phosphate. sn-Glycerol 3-phosphate + NADP+ <=> Glycerone phosphate + NADPH + H+ (R00844, EC 1.1.1.94). Catalysed by glycerol-3-phosphate dehydrogenase (NAD(P)+): gpsA.
  sn-Glycerol 3-phosphate <=> Glycerone phosphate. sn-Glycerol 3-phosphate + FAD <=> Glycerone phosphate + FADH2 (R00848, EC 1.1.5.3). Catalysed by glycerol-3-phosphate dehydrogenase: glpD (PRJBM_00789).
  sn-Glycerol 3-phosphate <=> 1-Acyl-sn-glycerol 3-phosphate. Acyl phosphate + sn-Glycerol 3-phosphate <=> 1-Acyl-sn-glycerol 3-phosphate + Orthophosphate (R12241, EC 2.3.1.275). Catalysed by acyl phosphate:glycerol-3-phosphate acyltransferase: PRJBM_00802.
  CDP-diacylglycerol <=> Phosphatidylglycerophosphate. CDP-diacylglycerol + sn-Glycerol 3-phosphate <=> CMP + Phosphatidylglycerophosphate (R01801, EC 2.7.8.5). Catalysed by CDP-diacylglycerol---glycerol-3-phosphate 3-phosphatidyltransferase: pgsA (PRJBM_00562).
  D-Glucose 6-phosphate <=> D-Fructose 6-phosphate (R00771, EC 5.3.1.9). Catalysed by glucose-6-phosphate isomerase: pgi.
  Cys-Gly <=> Glycine + L-Cysteine. Cys-Gly + H2O <=> L-Cysteine + Glycine (R00899, EC 3.4.11.1, 3.4.11.2). Catalysed by leucyl aminopeptidase: pepA (PRJBM_00215); aminopeptidase N: pepN (PRJBM_00490).
  R-S-Cysteinylglycine <=> S-Substituted L-cysteine. R-S-Cysteinylglycine + H2O <=> S-Substituted L-cysteine + Glycine (R04951, EC 3.4.11.1, 3.4.11.2). Catalysed by leucyl aminopeptidase: pepA; aminopeptidase N: pepN.
  Glutathione disulfide <=> Glutathione. 2 Glutathione + NADP+ <=> Glutathione disulfide + NADPH + H+ (R00115, EC 1.8.1.7). Catalysed by glutathione reductase (NADPH): gor (PRJBM_00656).
  4-Hydroxy-2-oxoglutarate <=> Glyoxylate. 4-Hydroxy-2-oxoglutarate <=> Pyruvate + Glyoxylate (R00470, EC 4.1.3.42). Catalysed by 2-dehydro-3-deoxyphosphogluconate aldolase / (4S)-4-hydroxy-2-oxoglutarate aldolase: eda.
  L-Asparagine <=> L-Aspartate. L-Asparagine + H2O <=> L-Aspartate + Ammonia (R00485, EC 3.5.1.1). Catalysed by L-asparaginase: ansA (PRJBM_00217).
  ITP <=> IMP. ITP + H2O <=> IMP + Diphosphate (R00720, EC 3.6.1.66, 3.6.1.8). Catalysed by nucleoside triphosphate diphosphatase: mazG.
  ITP <=> IDP. ATP + IDP <=> ADP + ITP (R00722, EC 2.7.4.6). Catalysed by nucleoside-diphosphate kinase: ndk.
  Acyl-[acyl-carrier protein] <=> trans-2,3-Dehydroacyl-[acyl-carrier protein]. Acyl-[acyl-carrier protein] + NADP+ <=> trans-2,3-Dehydroacyl-[acyl-carrier protein] + NADPH + H+ (R01404, EC 1.3.1.10). Catalysed by enoyl-[acyl-carrier protein] reductase I: fabI1, fabI2.
  Deoxycytidine <=> dCMP. dCMP + H2O <=> Deoxycytidine + Orthophosphate (R01664, EC 3.1.3.89). Catalysed by 5'-nucleotidase: PRJBM_00523.
  Pyridoxal <=> Pyridoxamine. Pyridoxamine + H2O + Oxygen <=> Pyridoxal + Ammonia + Hydrogen peroxide (R01710, EC 1.4.3.5). Catalysed by pyridoxamine 5'-phosphate oxidase: pdxH.
  Pyridoxal <=> Pyridoxine. Pyridoxine + Oxygen <=> Pyridoxal + Hydrogen peroxide (R01711, EC 1.4.3.5). Catalysed by pyridoxamine 5'-phosphate oxidase: pdxH.
  (R)-S-Lactoylglutathione <=> (R)-Lactate. (R)-S-Lactoylglutathione + H2O <=> Glutathione + (R)-Lactate (R01736, EC 3.1.2.6). Catalysed by hydroxyacylglutathione hydrolase: PRJBM_01133, gloB (PRJBM_01651).
  Imidazole-4-acetaldehyde <=> Imidazole-4-acetate. Imidazole-4-acetaldehyde + NAD+ + H2O <=> Imidazole-4-acetate + NADH + H+ (R04065, EC 1.2.1.3). Catalysed by aldehyde dehydrogenase (NAD+): aldA.
  Nicotinamide D-ribonucleotide <=> NAD+. NAD+ + H2O <=> AMP + Nicotinamide D-ribonucleotide (R00103, EC 3.6.1.9). Catalysed by nucleoside triphosphate diphosphatase: mazG.
  Nicotinamide D-ribonucleotide <=> NAD+. ATP + Nicotinamide D-ribonucleotide <=> Diphosphate + NAD+ (R00137, EC 2.7.7.18). Catalysed by nicotinate-nucleotide adenylyltransferase: nadD.
  Nicotinamide D-ribonucleotide <=> Nicotinate D-ribonucleotide. Nicotinamide D-ribonucleotide + H2O <=> Nicotinate D-ribonucleotide + Ammonia (R02322, EC 3.5.1.42). Catalysed by nicotinamide-nucleotide amidase: cinA (PRJBM_00592).
  Deoxyuridine <=> dUMP. dUMP + H2O <=> Deoxyuridine + Orthophosphate (R02102, EC 3.1.3.89). Catalysed by 5'-nucleotidase: PRJBM_00523.
  beta-D-Fructose 6-phosphate <=> alpha-D-Glucose 6-phosphate. alpha-D-Glucose 6-phosphate <=> beta-D-Fructose 6-phosphate (R02740, EC 5.3.1.9). Catalysed by glucose-6-phosphate isomerase: pgi.
  3-Oxoacyl-[acyl-carrier protein] <=> (3R)-3-Hydroxyacyl-[acyl-carrier protein]. (3R)-3-Hydroxyacyl-[acyl-carrier protein] + NADP+ <=> 3-Oxoacyl-[acyl-carrier protein] + NADPH + H+ (R02767, EC 1.1.1.100). Catalysed by 3-oxoacyl-[acyl-carrier protein] reductase: fabG.
  (3R)-3-Hydroxyacyl-[acyl-carrier protein] <=> trans-2,3-Dehydroacyl-[acyl-carrier protein]. (3R)-3-Hydroxyacyl-[acyl-carrier protein] <=> trans-2,3-Dehydroacyl-[acyl-carrier protein] + H2O (R10208, EC 4.2.1.59). Catalysed by 3-hydroxyacyl-[acyl-carrier protein] dehydratase / trans-2-decenoyl-[acyl-carrier protein] isomerase: fabA; 3-hydroxyacyl-[acyl-carrier-protein] dehydratase: fabZ.
  UDP-N-acetylmuramoyl-L-alanine <=> UDP-N-acetylmuramoyl-L-alanyl-D-glutamate. ATP + UDP-N-acetylmuramoyl-L-alanine + D-Glutamate <=> ADP + Orthophosphate + UDP-N-acetylmuramoyl-L-alanyl-D-glutamate (R02783, EC 6.3.2.9). Catalysed by UDP-N-acetylmuramoylalanine--D-glutamate ligase: murD (PRJBM_01088).
  UDP-N-acetylmuramoyl-L-alanyl-gamma-D-glutamyl-L-lysine <=> UDPMurNAc(oyl-L-Ala-D-gamma-Glu-L-Lys-D-Ala-D-Ala). ATP + UDP-N-acetylmuramoyl-L-alanyl-gamma-D-glutamyl-L-lysine + D-Alanyl-D-alanine <=> ADP + Orthophosphate + UDPMurNAc(oyl-L-Ala-D-gamma-Glu-L-Lys-D-Ala-D-Ala) (R04573, EC 6.3.2.10). Catalysed by UDP-N-acetylmuramoyl-tripeptide--D-alanyl-D-alanine ligase: murF.
  UDPMurNAc(oyl-L-Ala-D-gamma-Glu-L-Lys-D-Ala-D-Ala) <=> MurAc(oyl-L-Ala-D-gamma-Glu-L-Lys-D-Ala-D-Ala)-diphospho-undecaprenol. UDPMurNAc(oyl-L-Ala-D-gamma-Glu-L-Lys-D-Ala-D-Ala) + di-trans,poly-cis-Undecaprenyl phosphate <=> UMP + MurAc(oyl-L-Ala-D-gamma-Glu-L-Lys-D-Ala-D-Ala)-diphospho-undecaprenol (R05629, EC 2.7.8.13). Catalysed by phospho-N-acetylmuramoyl-pentapeptide-transferase: mraY.
  MurAc(oyl-L-Ala-D-gamma-Glu-L-Lys-D-Ala-D-Ala)-diphospho-undecaprenol <=> Undecaprenyl-diphospho-N-acetylmuramoyl-(N-acetylglucosamine)-L-alanyl-gamma-D-glutamyl-L-lysyl-D-alanyl-D-alanine. MurAc(oyl-L-Ala-D-gamma-Glu-L-Lys-D-Ala-D-Ala)-diphospho-undecaprenol + UDP-N-acetyl-alpha-D-glucosamine <=> Undecaprenyl-diphospho-N-acetylmuramoyl-(N-acetylglucosamine)-L-alanyl-gamma-D-glutamyl-L-lysyl-D-alanyl-D-alanine + UDP (R05662, EC 2.4.1.227). Catalysed by UDP-N-acetylglucosamine--N-acetylmuramyl-(pentapeptide) pyrophosphoryl-undecaprenol N-acetylglucosamine transferase: murG.
  Pantetheine <=> Pantetheine 4'-phosphate. ATP + Pantetheine <=> ADP + Pantetheine 4'-phosphate (R02971, EC 2.7.1.33). Catalysed by type I pantothenate kinase: coaA.
  UDP-N-acetylmuramoyl-L-alanine <=> UDP-N-acetylmuramate. ATP + UDP-N-acetylmuramate + L-Alanine <=> ADP + Orthophosphate + UDP-N-acetylmuramoyl-L-alanine (R03193, EC 6.3.2.8). Catalysed by UDP-N-acetylmuramate--alanine ligase: murC (PRJBM_01085).
  4-Trimethylammoniobutanal <=> 4-Trimethylammoniobutanoate. 4-Trimethylammoniobutanal + NAD+ + H2O <=> 4-Trimethylammoniobutanoate + NADH + H+ (R03283, EC 1.2.1.3). Catalysed by aldehyde dehydrogenase (NAD+): aldA.
  2',3'-Cyclic AMP <=> 3'-AMP. 2',3'-Cyclic AMP + H2O <=> 3'-AMP (R03537, EC 3.1.4.16). Catalysed by 2',3'-cyclic-nucleotide 2'-phosphodiesterase: PRJBM_01410.
  2',3'-Cyclic UMP <=> 3'-UMP. 2',3'-Cyclic UMP + H2O <=> 3'-UMP (R03538, EC 3.1.4.16). Catalysed by 2',3'-cyclic-nucleotide 2'-phosphodiesterase: PRJBM_01410.
  Carbamate <=> Carbamoyl phosphate. ATP + Carbamate <=> ADP + Carbamoyl phosphate (R01395, EC 6.3.5.5). Catalysed by carbamoyl-phosphate synthase large subunit: carB; carbamoyl-phosphate synthase small subunit: carA.
  L-Selenocysteine <=> L-Alanine + Hydrogen selenide. L-Selenocysteine + Reduced acceptor <=> Hydrogen selenide + L-Alanine + Acceptor (R03599, EC 4.4.1.16). Catalysed by cysteine desulfurase / selenocysteine lyase: nifS2 (PRJBM_00847).
  Glutaminyl-tRNA <=> L-Glutamyl-tRNA(Gln). Glutaminyl-tRNA + L-Glutamate + Orthophosphate + ADP <=> L-Glutamyl-tRNA(Gln) + L-Glutamine + ATP + H2O (R03905, EC 6.3.5.7). Catalysed by aspartyl-tRNA(Asn)/glutamyl-tRNA(Gln) amidotransferase subunit A: gatA (PRJBM_00808); aspartyl-tRNA(Asn)/glutamyl-tRNA(Gln) amidotransferase subunit B: gatB (PRJBM_00607); aspartyl-tRNA(Asn)/glutamyl-tRNA(Gln) amidotransferase subunit C: gatC (PRJBM_00807).
  2',3'-Cyclic CMP <=> 3'-CMP. 2',3'-Cyclic CMP + H2O <=> 3'-CMP (R03929, EC 3.1.4.16). Catalysed by 2',3'-cyclic-nucleotide 2'-phosphodiesterase: PRJBM_01410.
  5-Hydroxyindoleacetaldehyde <=> 5-Hydroxyindoleacetate. 5-Hydroxyindoleacetaldehyde + NAD+ + H2O <=> 5-Hydroxyindoleacetate + H+ + NADH (R04903, EC 1.2.1.3). Catalysed by aldehyde dehydrogenase (NAD+): aldA.
  L-Selenomethionine <=> Selenomethionyl-tRNA(Met). ATP + L-Selenomethionine + tRNA(Met) <=> AMP + Diphosphate + Selenomethionyl-tRNA(Met) (R04773, EC 6.1.1.10). Catalysed by methionyl-tRNA synthetase: metS (PRJBM_00834).
  2',3'-Cyclic GMP <=> Guanosine 3'-phosphate. 2',3'-Cyclic GMP + H2O <=> Guanosine 3'-phosphate (R05135, EC 3.1.4.16). Catalysed by 2',3'-cyclic-nucleotide 2'-phosphodiesterase: PRJBM_01410.
  trans-3-Chloroacrylic acid <=> trans-3-Chloroallyl aldehyde. trans-3-Chloroallyl aldehyde + H2O <=> trans-3-Chloroacrylic acid + 2 H+ (R05237, EC 1.2.1.3). Catalysed by aldehyde dehydrogenase (NAD+): aldA.
  cis-3-Chloroacrylic acid <=> cis-3-Chloroallyl aldehyde. cis-3-Chloroallyl aldehyde + H2O <=> cis-3-Chloroacrylic acid + 2 H+ (R05238, EC 1.2.1.3). Catalysed by aldehyde dehydrogenase (NAD+): aldA.
  Chloroacetic acid <=> Chloroacetaldehyde. Chloroacetaldehyde + NAD+ + H2O <=> Chloroacetic acid + NADH + H+ (R05286, EC 1.2.1.3). Catalysed by aldehyde dehydrogenase (NAD+): aldA.
  (S)-2-Aminobutanoate <=> 2-Oxobutanoate. (S)-2-Aminobutanoate + 2-Oxoglutarate <=> 2-Oxobutanoate + L-Glutamate (R10991, EC 2.6.1.42). Catalysed by branched-chain amino acid aminotransferase: ilvE.
  (S)-2-Aminobutanoate <=> gamma-L-Glutamyl-L-2-aminobutyrate. ATP + L-Glutamate + (S)-2-Aminobutanoate <=> ADP + Orthophosphate + gamma-L-Glutamyl-L-2-aminobutyrate (R10993, EC 6.3.2.2). Catalysed by glutamate---cysteine ligase: gshA.
  gamma-L-Glutamyl-L-2-aminobutyrate <=> Ophthalmate. ATP + gamma-L-Glutamyl-L-2-aminobutyrate + Glycine <=> ADP + Orthophosphate + Ophthalmate (R10994, EC 6.3.2.3). Catalysed by glutathione synthase: gshB.
  Acyl-[acyl-carrier protein] <=> Acyl phosphate. Acyl-[acyl-carrier protein] + Orthophosphate <=> Acyl phosphate + Acyl-carrier protein (R12240, EC 2.3.1.274). Catalysed by phosphate acyltransferase: plsX (PRJBM_00751).
  Acyl-[acyl-carrier protein] + Malonyl-[acyl-carrier protein] <=> 3-Oxoacyl-[acyl-carrier protein] + CO2 + Acyl-carrier protein (R02768, EC 2.3.1.179, 2.3.1.41). Catalysed by 3-oxoacyl-[acyl-carrier-protein] synthase I: fabB; 3-oxoacyl-[acyl-carrier-protein] synthase II: fabF1, fabF3, fabF2.

Other genes on the map:
  atpB (PRJBM_00417): F-type H+-transporting ATPase subunit a [K02108]
  atpF1 (PRJBM_00419): F-type H+-transporting ATPase subunit b [K02109]
  atpF2 (PRJBM_00420): F-type H+-transporting ATPase subunit b [K02109]
  atpE (PRJBM_00418): F-type H+-transporting ATPase subunit c [K02110]
  atpA (PRJBM_01516): F-type H+/Na+-transporting ATPase subunit alpha [K02111; EC 7.1.2.2, 7.2.2.1]
  atpD (PRJBM_01514): F-type H+/Na+-transporting ATPase subunit beta [K02112; EC 7.1.2.2, 7.2.2.1]
  atpH (PRJBM_01517): F-type H+-transporting ATPase subunit delta [K02113]
  atpC (PRJBM_01513): F-type H+-transporting ATPase subunit epsilon [K02114]
  atpG (PRJBM_01515): F-type H+-transporting ATPase subunit gamma [K02115]
  cyoC (PRJBM_00126): cytochrome o ubiquinol oxidase subunit III [K02299]
  cyoD (PRJBM_00127): cytochrome o ubiquinol oxidase subunit IV [K02300]
  ftsI (PRJBM_01092): cell division protein FtsI (penicillin-binding protein 3) [K03587; EC 3.4.16.4]
  mrcA1 (PRJBM_00474): penicillin-binding protein 1A [K05366; EC 2.4.99.28, 3.4.16.4]
  mrcA2 (PRJBM_00856): penicillin-binding protein 1A [K05366; EC 2.4.99.28, 3.4.16.4]
  dacA1 (PRJBM_00628): serine-type D-Ala-D-Ala carboxypeptidase (penicillin-binding protein 5/6) [K07258; EC 3.4.16.4]
  dacA2 (PRJBM_00831): serine-type D-Ala-D-Ala carboxypeptidase (penicillin-binding protein 5/6) [K07258; EC 3.4.16.4]

Modules complete in this genome:
  Shikimate pathway, phosphoenolpyruvate + erythrose-4P => chorismate (M00022)
  Ornithine biosynthesis, glutamate => ornithine (M00028)
  De novo purine biosynthesis, PRPP + glutamine => IMP (M00048)
  Adenine ribonucleotide biosynthesis, IMP => ADP,ATP (M00049)
  Guanine ribonucleotide biosynthesis, IMP => GDP,GTP (M00050)
  Pyrimidine ribonucleotide biosynthesis, UMP => UDP/UTP,CDP/CTP (M00052)
  Deoxyribonucleotide biosynthesis, ADP/GDP/CDP/UDP => dATP/dGTP/dCTP/dUTP (M00053)
  NADH:quinone oxidoreductase, prokaryotes (M00144)
  Succinate dehydrogenase, prokaryotes (M00149)
  Citrate cycle, first carbon oxidation, oxaloacetate => 2-oxoglutarate (M00010)
  Citrate cycle, second carbon oxidation, 2-oxoglutarate => oxaloacetate (M00011)
  Glycolysis, core module involving three-carbon compounds (M00002)
  PRPP biosynthesis, ribose-5P => PRPP (M00005)
  Glutathione biosynthesis, glutamate => glutathione (M00118)
  Pentose phosphate pathway, non-oxidative phase, fructose-6P => ribose-5P (M00007)
  Entner-Doudoroff pathway, glucose-6P => glyceraldehyde-3P + pyruvate (M00008)
  Citrate cycle (TCA cycle, Krebs cycle) (M00009)
  Proline biosynthesis, glutamate => proline (M00015)
  Lysine biosynthesis, succinyl-DAP pathway, aspartate => lysine (M00016)
  Threonine biosynthesis, aspartate => homoserine => threonine (M00018)
  Coenzyme A biosynthesis, pantothenate => CoA (M00120)
  Glycine cleavage system (M00621)
  Cytochrome o ubiquinol oxidase (M00417)
  F-type ATPase, prokaryotes and chloroplasts (M00157)
  Fatty acid biosynthesis, initiation (M00082)
  Fatty acid biosynthesis, elongation (M00083)
  Pyruvate oxidation, pyruvate => acetyl-CoA (M00307)
  Phosphatidylethanolamine (PE) biosynthesis, PA => PS => PE (M00093)
  CAM (Crassulacean acid metabolism), light (M00169)
  Lipoic acid biosynthesis, plants and bacteria, octanoyl-ACP => dihydrolipoyl-E2/H (M00881)
  Pyrimidine deoxyribonucleotide biosynthesis, UDP => dTTP (M00938)
  UDP-GlcNAc biosynthesis, prokaryotes, Fru-6P => UDP-GlcNAc (M00909)
  UDP-MurNAc biosynthesis, Fru-6P => UDP-MurNAc (M00995)
